One subsystem of Lactobacillus_jensenii_269-3_RAST_fbamodel_SEED_model (opencobra/COBRA.papers), a genome-scale metabolic model of Lactobacillus jensenii: 3 reactions and 4 genes.
The model file names no subsystems; reactions are grouped by the subsystem or pathway that their identifiers have in BiGG, VMH, KEGG or MetaCyc, so a group may be only a fragment of its pathway.

1. Sedoheptulose 1,7-bisphosphate D-glyceraldehyde-3-phosphate-lyase, EC 4.1.2.-, 4.1.2.13
   Sedoheptulose 1,7-bisphosphate ⇌ Glycerone-phosphate + D-Erythrose4-phosphate  (cytosol_0)
   Genes: Lactobacillus_jensenii_269-3.RAST.CDS.789

2. D fructose 6 phosphate D erythrose 4 phosphate lyase adding phosphate acetyl phosphate forming, EC 4.1.2.22
   Phosphate + D-fructose-6-phosphate ⇌ H2O + Acetylphosphate + D-Erythrose4-phosphate  (cytosol_0)
   Genes: Lactobacillus_jensenii_269-3.RAST.CDS.1295

3. D Fructose 6 phosphate D glyceraldehyde 3 phosphate glycolaldehyde transferase, EC 2.2.1.1
   D-fructose-6-phosphate + Glyceraldehyde3-phosphate ⇌ D-Xylulose5-phosphate + D-Erythrose4-phosphate  (cytosol_0)
   Genes: Lactobacillus_jensenii_269-3.RAST.CDS.1063 or Lactobacillus_jensenii_269-3.RAST.CDS.1062

Genes: Lactobacillus_jensenii_269-3.RAST.CDS.789, Lactobacillus_jensenii_269-3.RAST.CDS.1295, Lactobacillus_jensenii_269-3.RAST.CDS.1063, Lactobacillus_jensenii_269-3.RAST.CDS.1062

Subsystem: Carbon fixation in photosynthetic organisms